Pichia pastoris (Schwebus/DTU_Biobuilders_2021): Oxidative phosphorylation
Organism: Komagataella pastoris
14 reactions and 114 genes.

- ATP_C10H16N5O13P3 + H2O_H2O -> ADP_C10H15N5O10P2 + Orthophosphate_H3PO4 in the cytosol. ATPase, encoded by PAS_chr3_0342 or PAS_chr1-3_0195 or PAS_chr1-1_0002 or PAS_chr1-1_0054 or PAS_chr1-1_0079 or PAS_chr1-1_0114 or PAS_chr1-1_0117 or PAS_chr1-1_0299 or PAS_chr1-1_0428 or PAS_chr1-4_0233 or PAS_chr1-4_0519 or PAS_chr2-1_0011 or PAS_chr2-1_0807 or PAS_chr2-1_0057 or PAS_chr2-1_0813 or PAS_chr2-1_0710 or PAS_chr2-1_0756 or PAS_chr3_0342 or PAS_chr3_0731 or PAS_chr3_0881 or PAS_chr3_0918 or PAS_chr3_1006 or PAS_chr3_1091 or (PAS_chr4_0736 and PAS_chr4_0731 and PAS_chr4_0226 and PAS_chr4_0300 and PAS_chr4_0387) or (PAS_chr4_0419 and PAS_chr4_0732).
- ATP_C10H16N5O13P3 + H2O_H2O -> ADP_C10H15N5O10P2 + Orthophosphate_H3PO4 in the golgi. ATPase, encoded by PAS_chr1-4_0325 or PAS_chr4_0662.
- ATP_C10H16N5O13P3 + H2O_H2O -> ADP_C10H15N5O10P2 + Orthophosphate_H3PO4 in the cytosol. ATPase, encoded by PAS_chr1-1_0087 or PAS_chr1-1_0187 or PAS_chr1-4_0051 or PAS_chr1-4_0118 or PAS_FragB_0039 or PAS_chr2-2_0287 or PAS_chr2-2_0128 or PAS_chr3_0219 or PAS_chr3_0224 or PAS_chr3_0496 or PAS_chr3_0545 or PAS_chr4_0109 or PAS_chr4_0143 or PAS_chr4_0241 or PAS_chr4_0279 or PAS_chr4_0405 or PAS_chr4_0552.
- ATP_C10H16N5O13P3 + H2O_H2O -> ADP_C10H15N5O10P2 + Orthophosphate_H3PO4 in the ER. ATPase, encoded by PAS_chr2-1_0140 or PAS_chr3_0230 or PAS_chr3_0368 or PAS_FragD_0026.
- ATP_C10H16N5O13P3 [vacuole] + H2O_H2O [vacuole] + 3 H+_H [vacuole] -> 2 H+_H [cytosol] + ADP_C10H15N5O10P2 [vacuole] + Orthophosphate_H3PO4 [vacuole]. ATP phosphohydrolase (H+/K+-exchanging), encoded by PAS_chr3_0704 and PAS_chr4_0990 and PAS_chr1-1_0195 and PAS_chr3_1236 and PAS_chr2-1_0687 and PAS_c131_0021 and PAS_chr3_1040 and PAS_chr1-3_0066 and PAS_chr2-2_0227 and PAS_chr4_0255 and PAS_chr4_0674 and PAS_chr1-1_0309 and PAS_chr2-1_0246.
- 2 H+_H [cytosol] + ADP_C10H15N5O10P2 [mitochondrion] + Orthophosphate_H3PO4 [mitochondrion] -> 3 H+_H [mitochondrion] + ATP_C10H16N5O13P3 [mitochondrion] + H2O_H2O [mitochondrion]. ATP phosphohydrolase (H+/K+-exchanging), encoded by PAS_chr1-1_0191 and PAS_chr1-1_0484 and PAS_chr1-4_0445 and PAS_chr1-4_0465 and PAS_chr2-1_0612 and PAS_chr2-2_0165 and PAS_chr3_0460 and PAS_chr3_1236 and PAS_chr3_1236 and PAS_chr4_0990.
- 2 Ferricytochrome c_C42H44FeN8O8S2R4 [mitochondrion] + 2 H+_H [mitochondrion] + Ubiquinol_C14H20O4(C5H8)n [mitochondrion] -> 2 H+_H [cytosol] + 2 Ferrocytochrome c_C42H44FeN8O8S2R4 [mitochondrion] + Ubiquinone_C14H18O4(C5H8)n [mitochondrion]. Ubiquinol:ferricytochrome-c oxidoreductase, encoded by PAS_chr2-1_0850 and PAS_chr1-1_0322 and PAS_chr1-1_0322 and PAS_chr1-4_0313.
- 4 Ferrocytochrome c_C42H44FeN8O8S2R4 [mitochondrion] + 8 H+_H [mitochondrion] + Oxygen_O2 [mitochondrion] -> 4 H+_H [cytosol] + 4 Ferricytochrome c_C42H44FeN8O8S2R4 [mitochondrion] + 2 H2O_H2O [mitochondrion]. Ferrocytochrome-c:oxygen oxidoreductase, encoded by PAS_chr3_0824 and PAS_chr3_0615 and PAS_chr2-1_0363 and PAS_chr4_0422 and PAS_chr2-2_0266 and PAS_chr2-1_0115 and PAS_chr2-1_0226 and PAS_chr2-1_0344 and PAS_chr2-2_0092 and PAS_chr3_0428 and PAS_chr3_0745 and PAS_chr4_0449 and PAS_chr4_0744.
- ATP_C10H16N5O13P3 + H2O_H2O -> ADP_C10H15N5O10P2 + Orthophosphate_H3PO4 in the mitochondrion. ATPase, encoded by PAS_chr3_0365 or PAS_chr3_0402.
- H2O_H2O + Diphosphate_P2H4O7 -> H+_H + 2 Orthophosphate_H3PO4 in the mitochondrion. diphosphate phosphohydrolase, encoded by PAS_chr1-3_0070.
- H+_H + NADH_C21H29N7O14P2 + Ubiquinone_C14H18O4(C5H8)n -> NAD+_C21H28N7O14P2 + Ubiquinol_C14H20O4(C5H8)n in the mitochondrion. NADH:ubiquinone oxidoreductase, encoded by PAS_chr2-1_0456 and PAS_chr3_0808 and PAS_chr4_0120 and PAS_chr2-2_0366 and PAS_chr2-2_0235 and PAS_chr3_0585 and PAS_chr3_0619 and PAS_chr2-2_0462 and PAS_chr2-1_0359 and PAS_chr1-4_0575 and PAS_chr1-4_0371 and PAS_chr4_0535 and PAS_chr4_0355 and PAS_chr3_1188 and PAS_chr4_0142 and PAS_chr1-4_0039.
- 2 H+_H + Ubiquinol_C14H20O4(C5H8)n + 0.5 Oxygen_O2 -> H2O_H2O + Ubiquinone_C14H18O4(C5H8)n in the mitochondrion. Alternative oxidase, encoded by PAS_chr3_0408.
- FADH2_C27H35N9O15P2 + Ubiquinone_C14H18O4(C5H8)n -> FAD_C27H33N9O15P2 + Ubiquinol_C14H20O4(C5H8)n in the mitochondrion. Succinate reductase, encoded by PAS_chr3_1111 and PAS_chr2-2_0283 and PAS_chr4_0733 and PAS_chr1-4_0487 and PAS_chr3_0424.
- Succinate_C4H6O4 + FAD_C27H33N9O15P2 <-> Fumarate_C4H4O4 + FADH2_C27H35N9O15P2 in the mitochondrion. Succinate reductase, encoded by PAS_chr3_0225.

Genes: PAS_chr2-1_0850, PAS_chr1-1_0322, PAS_chr1-4_0313, PAS_chr3_1111, PAS_chr2-2_0283, PAS_chr4_0733, PAS_chr1-4_0487, PAS_chr3_0424, PAS_chr3_0225, PAS_chr2-1_0456, PAS_chr3_0808, PAS_chr4_0120, PAS_chr2-2_0366, PAS_chr2-2_0235, PAS_chr3_0585, PAS_chr3_0619, PAS_chr2-2_0462, PAS_chr2-1_0359, PAS_chr1-4_0575, PAS_chr1-4_0371, PAS_chr4_0535, PAS_chr4_0355, PAS_chr3_1188, PAS_chr4_0142, PAS_chr1-4_0039, PAS_chr3_0824, PAS_chr3_0615, PAS_chr2-1_0363, PAS_chr4_0422, PAS_chr2-2_0266, PAS_chr2-1_0115, PAS_chr2-1_0226, PAS_chr2-1_0344, PAS_chr2-2_0092, PAS_chr3_0428, PAS_chr3_0745, PAS_chr4_0449, PAS_chr4_0744, PAS_chr3_0342, PAS_chr1-3_0195, PAS_chr1-1_0002, PAS_chr1-1_0054, PAS_chr1-1_0079, PAS_chr1-1_0114, PAS_chr1-1_0117, PAS_chr1-1_0299, PAS_chr1-1_0428, PAS_chr1-4_0233, PAS_chr1-4_0519, PAS_chr2-1_0011, PAS_chr2-1_0807, PAS_chr2-1_0057, PAS_chr2-1_0813, PAS_chr2-1_0710, PAS_chr2-1_0756, PAS_chr3_0731, PAS_chr3_0881, PAS_chr3_0918, PAS_chr3_1006, PAS_chr3_1091, PAS_chr4_0736, PAS_chr4_0731, PAS_chr4_0226, PAS_chr4_0300, PAS_chr4_0387, PAS_chr4_0419, PAS_chr4_0732, PAS_chr3_0365, PAS_chr3_0402, PAS_chr1-4_0325, PAS_chr4_0662, PAS_chr1-1_0087, PAS_chr1-1_0187, PAS_chr1-4_0051, PAS_chr1-4_0118, PAS_FragB_0039, PAS_chr2-2_0287, PAS_chr2-2_0128, PAS_chr3_0219, PAS_chr3_0224, PAS_chr3_0496, PAS_chr3_0545, PAS_chr4_0109, PAS_chr4_0143, PAS_chr4_0241, PAS_chr4_0279, PAS_chr4_0405, PAS_chr4_0552, PAS_chr2-1_0140, PAS_chr3_0230, PAS_chr3_0368, PAS_FragD_0026, PAS_chr1-3_0070, PAS_chr1-1_0191, PAS_chr1-1_0484, PAS_chr1-4_0445, PAS_chr1-4_0465, PAS_chr2-1_0612, PAS_chr2-2_0165, PAS_chr3_0460, PAS_chr3_1236, PAS_chr4_0990, PAS_chr3_0704, PAS_chr1-1_0195, PAS_chr2-1_0687, PAS_c131_0021, PAS_chr3_1040, PAS_chr1-3_0066, PAS_chr2-2_0227, PAS_chr4_0255, PAS_chr4_0674, PAS_chr1-1_0309, PAS_chr2-1_0246, PAS_chr3_0408